One subsystem of blankName (saracardoso/Metabolic_Models), a genome-scale metabolic model of Homo sapiens: 65 reactions and 53 genes.

1. MAR03809, EC 2.1.3.3
   citrulline + H+ + Pi <-> carbamoyl-phosphate + ornithine  (mitochondria)
   Genes: OTC
   Evidence: PMID 12788037, 893420
   Rhea 19516, 19513; KEGG R01398; MetaNetX MNXR102137

2. MAR03807, EC 2.6.1.13
   AKG + ornithine <-> glutamate + L-glutamate 5-semialdehyde  (mitochondria)
   Genes: OAT
   Evidence: PMID 11465067, 3816496, 6819292
   KEGG R00667; MetaNetX MNXR102220

3. MAR03806, EC 1.5.1.12
   glutamate + 2 H+ + NADH <-> H2O + L-glutamate 5-semialdehyde + NAD+  (mitochondria)
   Genes: ALDH4A1
   Evidence: PMID 1286669, 2211729
   Rhea 30238, 30235; KEGG R00245; MetaNetX MNXR103352

4. MAR03820, EC 1.5.1.12
   1-pyrroline-5-carboxylate + H+ + H2O <-> L-glutamate 5-semialdehyde  (mitochondria)
   Genes: ALDH4A1
   Evidence: PMID 1286669, 2211729, 8621661
   KEGG R03314; MetaNetX MNXR99897

5. MAR03895, EC 2.7.2.11
   ATP + glutamate -> ADP + glutamyl-5-phosphate  (mitochondria)
   Genes: ALDH18A1
   Evidence: PMID 10736367, 8761662
   KEGG R00239; MetaNetX MNXR100277

6. MAR03897, EC 1.2.1.41
   glutamyl-5-phosphate + H+ + NADPH -> L-glutamate 5-semialdehyde + NADP+ + Pi  (mitochondria)
   Genes: ALDH18A1
   Evidence: PMID 10736367, 8761662
   KEGG R03313; MetaNetX MNXR99896

7. MAR08416
   acetyl-CoA + glutamate -> CoA + H+ + N-acetyl-L-glutamate  (mitochondria)
   Genes: NAGS
   Rhea 24293, 24292; KEGG R00259; MetaNetX MNXR95259

8. MAR03816, EC 3.5.3.1
   arginine + H2O -> ornithine + urea  (cytosol)
   Genes: ARG2 or ARG1
   Evidence: PMID 12055339, 3583682, 743206, 9144563
   KEGG R00551; MetaNetX MNXR95945

9. MAR04212, EC 4.1.1.17
   H+ + ornithine -> CO2 + putrescine  (cytosol)
   Genes: ODC1
   Evidence: PMID 10623504, 15670771, 6853503, 8608396
   Rhea 22965, 22964; KEGG R00670; MetaNetX MNXR102209

10. MAR04075, EC 2.5.1.16
   putrescine + S-adenosylmethioninamine -> 5-methylthioadenosine + H+ + spermidine  (cytosol)
   Genes: SRM
   Evidence: PMID 2730590, 3109311
   Rhea 12722, 12721; KEGG R01920; MetaNetX MNXR95860

11. MAR05384, EC 2.4.2.28
   5-methylthioadenosine + Pi -> adenine + methylthioribose-1p  (cytosol)
   Genes: MTAP
   Evidence: PMID 1903946, 415762, 5378381, 7732755
   Rhea 11853, 11852; KEGG R01402; MetaNetX MNXR101745

12. MAR04077, EC 2.5.1.16, 2.5.1.22
   S-adenosylmethioninamine + spermidine -> 5-methylthioadenosine + H+ + spermine  (cytosol)
   Genes: SMS or SRM
   Evidence: PMID 2730590, 3109311
   KEGG R02869; MetaNetX MNXR96042

13. MAR06938, EC 2.3.1.57
   CoA + H+ + N1-acetylspermidine <-> acetyl-CoA + spermidine  (cytosol)
   Genes: SAT1 or SAT2
   Evidence: PMID 10978316
   MetaNetX MNXR104491

14. MAR06940
   CoA + H+ + N8-acetylspermidine <-> acetyl-CoA + spermidine  (cytosol)
   MetaNetX MNXR104492

15. MAR08603, EC 2.3.1.57
   acetyl-CoA + putrescine -> CoA + H+ + N-acetylputrescine  (cytosol)
   Genes: SAT1 or SAT2
   Rhea 25182, 25181; KEGG R01154; MetaNetX MNXR103335

16. MAR08604, EC 1.4.3.4
   H2O + N-acetylputrescine + O2 -> H+ + H2O2 + N4-acetylaminobutanal + NH3  (cytosol)
   Genes: AOC1 or MAOB or AOC3 or AOC2 or MAOA
   KEGG R04025; MetaNetX MNXR95900

17. MAR08605, EC 1.2.1.3
   H2O + N4-acetylaminobutanal + NAD+ -> 4-acetamidobutanoate + 2 H+ + NADH  (cytosol)
   Genes: ALDH3A2 or ALDH2 or ALDH1B1 or ALDH9A1 or ALDH7A1
   KEGG R05050; MetaNetX MNXR101805

18. MAR06965, EC 2.5.1.46
   dehydrospermidine + H+ + NADH <-> NAD+ + spermidine  (cytosol)
   Genes: DHPS
   Evidence: PMID 9188485, 9188485, 9188485, 9188485
   Rhea 19908, 19905; KEGG R07477; MetaNetX MNXR103562

19. MAR08606, EC 1.4.3.22
   H2O + O2 + putrescine -> 4-aminobutanal + H+ + H2O2 + NH3  (cytosol)
   Genes: AOC1 or AOC2
   KEGG R01151; MetaNetX MNXR103334

20. MAR08425, EC 3.5.1.14
   H2O + N-acetylornithine <-> acetate + ornithine  (cytosol)
   Genes: ABHD14A-ACY1 or ACY1
   KEGG R00669; MetaNetX MNXR95377

21. MAR03832, EC 3.5.3.6
   arginine + H2O -> citrulline + H+ + NH3  (cytosol)
   KEGG R00552 Closed in the default model.

22. MAR03956, EC 4.2.1.1
   CO2 + H2O -> H+ + HCO3-  (mitochondria)
   Genes: CA5B or CA5A
   Rhea 10750, 10748; KEGG R10092; MetaNetX MNXR100482

23. MAR04073, EC 4.1.1.50
   H+ + SAM -> CO2 + S-adenosylmethioninamine  (cytosol)
   Genes: AMD1
   Evidence: PMID 1764068
   Rhea 15982, 15981; KEGG R00178; MetaNetX MNXR95455

24. MAR04190, EC 1.14.13.39
   arginine + H+ + NADPH + O2 -> H2O + N-(omega)-hydroxyarginine + NADP+  (cytosol)
   Genes: NOS2 or NOS1 or NOS3
   Evidence: PMID 11125020, 7515853
   KEGG R00558; MetaNetX MNXR102006, MNXR106582 Closed in the default model.

25. MAR03993, EC 1.14.13.39
   2 N-(omega)-hydroxyarginine + NADPH + 2 O2 -> 2 citrulline + H+ + 2 H2O + NADP+ + 2 NO  (cytosol)
   Genes: NOS2 or NOS1 or NOS3
   KEGG R00111; MetaNetX MNXR102007, MNXR106395 Closed in the default model.

26. MAR04191, EC 4.1.1.19
   arginine + H+ -> agmatine + CO2  (mitochondria)
   Genes: AZIN2
   Evidence: PMID 10800966, 14738999
   KEGG R00566; MetaNetX MNXR95940

27. MAR04424, EC 3.5.3.11
   agmatine + H2O -> putrescine + urea  (mitochondria)
   Genes: AGMAT
   Evidence: PMID 11804860, 14648699
   Rhea 13930, 13929; KEGG R01157; MetaNetX MNXR95554

28. MAR04422, EC 4.1.1.17
   H+ + ornithine -> CO2 + putrescine  (extracellular)
   Genes: ODC1
   Evidence: PMID 10623504, 15670771, 6853503, 8608396
   Rhea 22965, 22964; KEGG R00670; MetaNetX MNXR102209

29. MAR04423, EC 1.4.3.10, 1.4.3.6
   H2O + O2 + putrescine -> 4-aminobutanal + H+ + H2O2 + NH3  (extracellular)
   Genes: AOC1 or AOC3 or AOC2
   Evidence: PMID 12072962, 15795708, 17006978, 6403048
   KEGG R01151; MetaNetX MNXR103334 Closed in the default model.

30. MAR04583, EC 2.1.1.2
   creatine + H+ + SAH <-> guanidinoacetate + SAM  (cytosol)
   Genes: GAMT
   Evidence: PMID 11165387, 12969151, 13192118, 15465786, 8547310
   KEGG R01883; MetaNetX MNXR107215, MNXR99917

31. MAR06932, EC 1.4.3.6, 1.4.3.21, 1.4.3.22
   H2O + O2 + spermine -> H+ + H2O2 + NH3 + spermine monoaldehyde  (extracellular)
   Genes: AOC1 or AOC3 or AOC2
   Evidence: PMID 7040832, 10047787
   MetaNetX MNXR103467 Closed in the default model.

32. MAR06935, EC 1.4.3.6, 1.4.3.21, 1.4.3.22
   H2O + O2 + spermine monoaldehyde -> H+ + H2O2 + NH3 + spermine dialdehyde  (extracellular)
   Genes: AOC1 or AOC3 or AOC2
   Evidence: PMID 10047787, 7040832
   MetaNetX MNXR103472 Closed in the default model.

33. MAR06942, EC 1.4.3.6, 1.4.3.21, 1.4.3.22
   H2O + O2 + spermidine -> H+ + H2O2 + NH3 + spermidine monoaldehyde 1  (extracellular)
   Genes: AOC1 or AOC3 or AOC2
   Evidence: PMID 10047787, 7040832
   MetaNetX MNXR103473 Closed in the default model.

34. MAR06948, EC 1.4.3.6, 1.4.3.21, 1.4.3.22
   H2O + O2 + spermidine monoaldehyde 1 -> H+ + H2O2 + NH3 + spermidine dialdehyde  (extracellular)
   Genes: AOC1 or AOC3 or AOC2
   Evidence: PMID 7040832, 10047787
   MetaNetX MNXR103885 Closed in the default model.

35. MAR06945, EC 1.4.3.6, 1.4.3.21, 1.4.3.22
   H2O + O2 + spermidine -> H+ + H2O2 + NH3 + spermidine monoaldehyde 2  (extracellular)
   Genes: AOC1 or AOC3 or AOC2
   Evidence: PMID 7040832, 10047787
   MetaNetX MNXR103468 Closed in the default model.

36. MAR06951, EC 1.4.3.6, 1.4.3.21, 1.4.3.22
   H2O + O2 + spermidine monoaldehyde 2 -> H+ + H2O2 + NH3 + spermidine dialdehyde  (extracellular)
   Genes: AOC1 or AOC3 or AOC2
   Evidence: PMID 10047787, 7040832
   MetaNetX MNXR103469 Closed in the default model.

37. MAR06966, EC 2.5.1.46
   1,3-diaminopropane + 1-pyrroline <-> dehydrospermidine  (cytosol)
   Genes: DHPS
   Evidence: PMID 9188485, 9188485, 9188485, 9188485
   MetaNetX MNXR103563

38. MAR08426, EC 3.5.3.1
   arginine + H2O -> ornithine + urea  (mitochondria)
   Genes: ARG2 or ARG1
   KEGG R00551; MetaNetX MNXR95945

39. MAR08427, EC 2.7.3.2
   ADP + creatine-phosphate + H+ -> ATP + creatine  (mitochondria)
   Genes: CKM or CKMT2 or CKB or CKMT1A or CKMT1B
   MetaNetX MNXR96757 Closed in the default model.

40. MAR08431
   creatine-phosphate -> creatinine + Pi  (cytosol)
   MetaNetX MNXR96917

41. MAR08432, EC 1.5.8.3
   FAD + sarcosine + THF -> 5,10-methylene-THF + FADH2 + glycine  (mitochondria)
   Genes: SARDH
   MetaNetX MNXR104274

42. 2, 3-Diketo-5-Methylthio-1-Phosphopentane Degradation Reaction
   2,3-diketo-5-methylthiopentyl-1-phosphate + H2O + O2 -> 4-methylthio-2-oxobutanoic acid + formate + 2 H+ + Pi  (cytosol)
   Evidence: PMID 2543672
   MetaNetX MNXR97497 Closed in the default model.

43. MAR08607
   4-methylthio-2-oxobutanoic acid + glutamine + 2 H+ -> glutamate + methionine  (cytosol)
   MetaNetX MNXR105128

44. L-Arginine, NADPH:Oxygen Oxidoreductase (Nitric-Oxide-Forming), EC 1.14.13.39
   arginine + 2 NADPH + 2 O2 -> citrulline + 2 H2O + 2 NADP+ + NO  (cytosol)
   Genes: NOS2 or NOS1 or NOS3
   Evidence: PMID 11125020, 7515853

45. MAR03819, EC 1.5.1.12
   1-pyrroline-5-carboxylate + H+ + H2O <-> L-glutamate 5-semialdehyde  (cytosol)
   Genes: ALDH4A1
   KEGG R03314; MetaNetX MNXR99897

46. MAR03833, EC 1.5.1.2
   1-pyrroline-5-carboxylate + 2 H+ + NADPH -> NADP+ + proline  (cytosol)
   Genes: PYCR3 or PYCR2 or PYCR1 or LEFTY1
   Evidence: PMID 12514185, 2722838, 3768405, 6250440
   KEGG R01251; MetaNetX MNXR102302 Closed in the default model.

47. MAR04776, EC 1.14.11.2
   AKG + O2 + proline -> CO2 + succinate + trans-4-hydroxy-L-proline  (cytosol)
   Genes: P4HA2 or P4HA1 or P4HA3
   KEGG R01252; MetaNetX MNXR103186

48. MAR04778, EC 1.5.1.2
   NAD+ + trans-4-hydroxy-L-proline -> 2 H+ + L-1-pyrroline-3-hydroxy-5-carboxylate + NADH  (cytosol)
   Genes: PYCR3 or PYCR2 or PYCR1 or LEFTY1
   Evidence: PMID 12514185, 3768405, 6250440, 675382
   KEGG R03291; MetaNetX MNXR100698 Closed in the default model.

49. MAR04780, EC 1.5.1.2
   NADP+ + trans-4-hydroxy-L-proline -> 2 H+ + L-1-pyrroline-3-hydroxy-5-carboxylate + NADPH  (cytosol)
   Genes: PYCR3 or PYCR2 or PYCR1 or LEFTY1
   Evidence: PMID 12514185, 3768405, 6250440, 675382
   KEGG R03293; MetaNetX MNXR100699 Closed in the default model.

50. MAR08610, EC 1.5.99.8
   FAD + proline -> 1-pyrroline-5-carboxylate + FADH2 + H+  (cytosol)
   Genes: PRODH2
   KEGG R10507; MetaNetX MNXR103187

51. MAR03835, EC 1.5.1.2
   1-pyrroline-5-carboxylate + 2 H+ + NADH -> NAD+ + proline  (cytosol)
   Genes: PYCR3 or PYCR2 or PYCR1 or LEFTY1
   Evidence: PMID 12376638, 12514185, 16730026, 3768405, 6250440, 9003320
   KEGG R01248; MetaNetX MNXR102303 Closed in the default model.

52. MAR03837, EC 1.5.1.2
   1-pyrroline-5-carboxylate + 2 H+ + NADH -> NAD+ + proline  (mitochondria)
   Genes: PYCR3 or PYCR2 or PYCR1 or LEFTY1
   KEGG R01248; MetaNetX MNXR102303 Closed in the default model.

53. MAR03838, EC 1.5.99.8
   1-pyrroline-5-carboxylate + H+ + ubiquinol <-> proline + ubiquinone  (mitochondria)
   Genes: PRODH or PRODH2
   Evidence: PMID 18506409

54. MAR04777, EC 1.14.11.2
   AKG + O2 + proline -> CO2 + succinate + trans-4-hydroxy-L-proline  (mitochondria)
   Genes: P4HA2 or P4HA1 or P4HA3
   KEGG R01252; MetaNetX MNXR103186

55. MAR04779, EC 1.5.1.2
   NAD+ + trans-4-hydroxy-L-proline -> 2 H+ + L-1-pyrroline-3-hydroxy-5-carboxylate + NADH  (mitochondria)
   Genes: PYCR3 or PYCR2 or PYCR1 or LEFTY1
   Evidence: PMID 12514185, 3768405, 6250440, 675382
   KEGG R03291; MetaNetX MNXR100698 Closed in the default model.

56. MAR04784, EC 1.5.1.12
   2 H2O + L-1-pyrroline-3-hydroxy-5-carboxylate + NAD+ -> H+ + L-erythro-4-hydroxyglutamate + NADH  (mitochondria)
   Genes: ALDH4A1
   Evidence: PMID 1286669, 15535970, 2211729
   KEGG R04444; MetaNetX MNXR102616

57. MAR04786, EC 2.6.1.1, 2.6.1.23
   AKG + L-erythro-4-hydroxyglutamate -> 4-hydroxy-2-oxoglutarate + glutamate  (mitochondria)
   Genes: GOT1 or GOT2
   KEGG R05052; MetaNetX MNXR109292

58. MAR04787, EC 4.1.3.16
   4-hydroxy-2-oxoglutarate -> glyoxalate + pyruvate  (mitochondria)
   Genes: HOGA1
   KEGG R00470; MetaNetX MNXR97219

59. MAR08097, EC 1.5.1.12
   2 H+ + L-erythro-4-hydroxyglutamate + NADH <-> H2O + L-4-hydroxyglutamate semialdehyde + NAD+  (mitochondria)
   Genes: ALDH4A1
   KEGG R05051; MetaNetX MNXR95015

60. MAR08096, EC 1.5.1.12
   H+ + H2O + L-1-pyrroline-3-hydroxy-5-carboxylate <-> L-4-hydroxyglutamate semialdehyde  (mitochondria)
   Genes: ALDH4A1
   KEGG R04443; MetaNetX MNXR102617

61. MAR08098, EC 2.6.1.21
   L-erythro-4-hydroxyglutamate + OAA -> 4-hydroxy-2-oxoglutarate + aspartate  (mitochondria)
   Genes: GOT2
   KEGG R05053; MetaNetX MNXR109293, MNXR97910

62. MAR04785, EC 1.5.1.12
   2 H2O + L-1-pyrroline-3-hydroxy-5-carboxylate + NADP+ -> H+ + L-erythro-4-hydroxyglutamate + NADPH  (mitochondria)
   Genes: ALDH4A1
   Evidence: PMID 1286669, 2211729
   KEGG R04445; MetaNetX MNXR105368

63. MAR04781, EC 1.5.1.2
   NADP+ + trans-4-hydroxy-L-proline -> 2 H+ + L-1-pyrroline-3-hydroxy-5-carboxylate + NADPH  (mitochondria)
   Genes: PYCR3 or PYCR2 or PYCR1 or LEFTY1
   Evidence: PMID 12514185, 3768405, 6250440, 675382
   KEGG R03293; MetaNetX MNXR100699

64. MAR08611, EC 1.5.99.8
   FAD + proline -> 1-pyrroline-5-carboxylate + FADH2 + H+  (mitochondria)
   Genes: PRODH or PRODH2
   KEGG R10507; MetaNetX MNXR103187 Closed in the default model.

65. MAR08609, EC 1.5.1.2
   1-pyrroline-5-carboxylate + 2 H+ + NADPH -> NADP+ + proline  (mitochondria)
   Genes: PYCR3 or PYCR2 or PYCR1 or LEFTY1
   KEGG R01251; MetaNetX MNXR102302 Closed in the default model.

Genes: ALDH4A1, OAT, OTC, ARG2, ARG1, PYCR3, PYCR2, PYCR1, LEFTY1, PRODH, PRODH2, ALDH18A1, CA5B, CA5A, NOS2, NOS1, NOS3, AMD1, SRM, SMS, AZIN2, ODC1, AOC1, AOC3, AOC2, AGMAT, GAMT, P4HA2, P4HA1, P4HA3, GOT1, GOT2, HOGA1, MTAP, SAT1, SAT2, DHPS, NAGS, ABHD14A-ACY1, ACY1, CKM, CKMT2, CKB, CKMT1A, CKMT1B, SARDH, MAOB, MAOA, ALDH3A2, ALDH2, ALDH1B1, ALDH9A1, ALDH7A1

Subsystem: Arginine and proline metabolism